Alternate Carbon and Nitrogen source, Ectoine Metabolism in Vreelandella boliviensis LC1
Subsystem of iAL1080 - Vreelandella boliviensis LC1 genome-scale metabolic model (liandut/iAL1080_ModelQCer), a genome-scale metabolic model of Vreelandella boliviensis LC1. It holds 4 reactions and 4 genes.
The model file names no subsystems; reactions are grouped by the subsystem or pathway that their identifiers have in BiGG, VMH, KEGG or MetaCyc, so a group may be only a fragment of its pathway.

reaction | equation | compartment | EC | gene rule | PMID
ECTOH: Ectoine hydrolase | L Ectoine + H2O => N alpha AcetylL 2 4 diaminobutyrate | cytosol | - | EHJ92803_1 | -
AAC24DABA: N acetyl diamonbutyric acid acylase | N alpha AcetylL 2 4 diaminobutyrate + H2O => L-2,4-Diaminobutanoate + Acetate + H+ | cytosol | - | - | -
DABAAT2: DABA aminotransferase | L-2,4-Diaminobutanoate + 2-Oxoglutarate + H+ <=> L-Aspartate 4-semialdehyde + L-Glutamate | cytosol | 2.6.1.76 | EHJ91753_1 or EHJ94678_1 | -
ASPSALy: L aspartate semialdehyde dehydrogenase  NADP | L-Aspartate 4-semialdehyde + H2O + NADP+ => L-Aspartate + 2 H+ + NADPH | cytosol | - | EHJ92799_1 | -